Generated by homology with MetaCyc database (JunGeng/Microbiota-D3): C4 photosynthetic carbon assimilation cycle, NAD-ME type
Organism: Haemophilus haemolyticus
4 reactions and 4 genes.

reaction | equation | compartment | EC | gene rule | PMID
alanine aminotransferase;alanine:2-oxoglutarate aminotransferase;alanine transaminase;glutamatemdashpyruvate aminotransferase;L-alanine:2-oxoglutarate aminotransferase | 2-oxoglutarate + L-alanine ⇌ L-glutamate + pyruvate | system | 2.6.1.2 | DQN30_RS04455 [WP_005637314.1] | -
aspartate aminotransferase;aspartate transaminase | 2-oxoglutarate + L-aspartate ⇌ L-glutamate + oxaloacetate | system | 2.6.1.1 | WP_005645322.1 | -
malate dehydrogenase;malate dehydrogenase (NAD-linked);malate dehydrogenase (NAD) | (S)-malate + NAD+ ⇌ NADH + oxaloacetate + H+ | system | 1.1.1.37 | WP_005646648.1 | -
phosphoenolpyruvate carboxylase | hydrogencarbonate + phosphoenolpyruvate → oxaloacetate + phosphate | system | 4.1.1.31 | WP_005644691.1 | -